AGORA 1.03 Sutterella wadsworthensis 3_1_45B, a genome-scale metabolic model of Sutterella wadsworthensis 3_1_45B: subsystems with one or two reactions

Aminobenzoate degradation
- 4-nitrophenyl phosphate(2-) + Water => proton + hydrogenphosphate + 4-Hydroxynitrobenzene, p-Nitrophenol in the cytosol. 4-Nitrophenyl phosphate phosphohydrolase, encoded by 742821.3.peg.1487.

Tropane, piperidine and pyridine alkaloid biosynthesis
- L-allysine => Water + proton + 1-piperideine-6-carboxylate in the cytosol. 2-Aminoadipate 6-semialdehyde (EC 1.2.1.31, 1.4.1.18), no gene assigned.

beta-Alanine metabolism
- 4-Aminobutanal + Water + Nicotinamide adenine dinucleotide => 4-Aminobutanoate + 2 proton + Nicotinamide adenine dinucleotide - reduced in the cytosol. Aminobutyraldehyde Dehydrogenase (EC 1.2.1.-, 1.2.1.19, 1.2.1.3), encoded by 742821.3.peg.2173 or 742821.3.peg.547.
- 4-Aminobutanal + Water + Nicotinamide adenine dinucleotide phosphate <=> 4-Aminobutanoate + 2 proton + Nicotinamide adenine dinucleotide phosphate - reduced in the cytosol. 4-Aminobutyraldehyde:nad[c]+ oxidoreductase, encoded by 742821.3.peg.2173 or 742821.3.peg.547.

Fatty acid oxidation
- acyl carrier protein + Acetyl-CoA <=> Acetyl-ACP + Coenzyme A in the cytosol. Acetyl Coenzyme A Acp Transacylase (EC 2.3.1.-, 2.3.1.179, 2.3.1.180), encoded by 742821.3.peg.1067 and 742821.3.peg.1071.
- acyl carrier protein + Malonyl-CoA <=> Coenzyme A + Malonyl-[acyl-carrier protein] in the cytosol. Malonyl Coenzyme A-Acp Transacylase (EC 2.3.1.-, 2.3.1.0, 2.3.1.39), encoded by 742821.3.peg.1070.

Phosphonate and phosphinate metabolism
- (2-Aminoethyl)phosphonate + pyruvate => L-alanine + Phosphonoacetaldehyde in the cytosol. 2 aminoethylphosphonate pyruvate transaminase, encoded by 742821.3.peg.664.

Vitamin B12 metabolism
- 2 S-Adenosyl-L-methionine + Coproporphyrinogen III => 2 carbon dioxide + 2 5-Deoxyadenosine + 2 L-methionine + Protoporphyrinogen IX in the cytosol. Oxygen Independent coproporphyrinogen-III oxidase (EC 1.3.98.3, 1.3.99.22), encoded by 742821.3.peg.1029.
- 3 Fumarate + Protoporphyrinogen IX => Protoporphyrin + 3 Succinate in the cytosol. protoporphyrinogen oxidase (anaerobic) (EC 1.3.3.4), encoded by 742821.3.peg.503.

Cholesterol metabolism
- Dimethylallyl diphosphate + Isopentenyl diphosphate => Geranyl diphosphate + Diphosphate in the cytosol. Dimethylallyltranstransferase (EC 2.5.1.1), encoded by 742821.3.peg.1245 or 742821.3.peg.1442.
- Geranyl diphosphate + Isopentenyl diphosphate => Farnesyl diphosphate + Diphosphate in the cytosol. Geranyltranstransferase (EC 2.5.1.10), encoded by 742821.3.peg.1245 or 742821.3.peg.1442.

Fructose and mannose metabolism
- D-Fructose 1-phosphate <=> Dihydroxyacetone phosphate + D-Glyceraldehyde in the cytosol. D-Fructose 1-Phosphate D-Glyceraldehyde-3-Phosphate-Lyase (EC 4.1.2.13), encoded by 742821.3.peg.2221.

Galactose metabolism
- D-Glucose 1-phosphate + proton + UTP <=> Diphosphate + UDPglucose in the cytosol. UTP-Glucose-1-Phosphate Uridylyltransferase, encoded by 742821.3.peg.440.
- UDPglucose <=> UDP-D-galactose(2-) in the cytosol. UDPglucose 4-Epimerase (EC 5.1.3.2), encoded by 742821.3.peg.432.

tRNA Charging
- L-Glutamyl-tRNA(Glu) + proton + Nicotinamide adenine dinucleotide phosphate - reduced => L-Glutamate 1-semialdehyde + Nicotinamide adenine dinucleotide phosphate + tRNA (Glu) in the cytosol. glutamyl-tRNA reductase (EC 1.2.1.70), encoded by 742821.3.peg.1913.
- ATP + L-glutamate(1-) + tRNA (Glu) => AMP + L-Glutamyl-tRNA(Glu) + Diphosphate in the cytosol. Glutamyl-tRNA synthetase (EC 6.1.1, 6.1.1.17, 6.1.1.24), encoded by 742821.3.peg.1531.

Miscellaneous
- carbon dioxide + Water <=> proton + Bicarbonate in the cytosol. Carboxylic Acid Dissociation, encoded by 742821.3.peg.1583.

Propanoate metabolism
- 2-Oxobutanoate + Coenzyme A => Formate + Propanoyl-CoA in the cytosol. 2-Oxobutanoate formate lyase (EC 2.3.1, 2.3.1.54), encoded by 742821.3.peg.570.

Aminophosphonate metabolism
- Water + Phosphonoacetaldehyde => acetaldehyde + hydrogenphosphate in the cytosol. phosphonoacetaldehyde hydrolase, encoded by 742821.3.peg.665.

Oxidative phosphorylation
- Water + Diphosphate => proton + 2 hydrogenphosphate in the cytosol. Inorganic Diphosphatase (EC 3.6.1.1), encoded by 742821.3.peg.2303.

Others
- Nicotinamide adenine dinucleotide phosphate + Protein dithiol <=> proton + Nicotinamide adenine dinucleotide phosphate - reduced + Protein disulfide in the cytosol. NADPH protein-disulfide oxidoreductase, encoded by 742821.3.peg.1473.
- 5-Hydroxyisourate + Water <=> (R)-Allantoin + carbon dioxide in the cytosol. RE3351C, no gene assigned.

Naphthalene degradation
- Naphthyl-2-methyl-succinic acid + Succinyl-CoA <=> Naphthyl-2-methyl-succinyl-CoA + Succinate in the cytosol. Acetyl-CoA:acetoacetyl-CoA transferase, alpha subunit (EC 2.8.3.8), encoded by 742821.3.peg.2428.

ROS detoxification
- 2 proton + 2 superoxide => Hydrogen peroxide + O2 in the cytosol. Superoxide Dismutase (EC 1.15.1.1), encoded by 742821.3.peg.1636 or 742821.3.peg.2456.
- Hydrogen peroxide + Reduced thioredoxin => 2 Water + Oxidized thioredoxin in the cytosol. hydrogen peroxide reductase (thioredoxin) (EC 1.11.1.15, 1.11.1.16), encoded by 742821.3.peg.1730 or 742821.3.peg.2397.

Nucleotide sugar metabolism
- dTDP-glucose(2-) => dTDP-4-dehydro-6-deoxy-alpha-D-glucose(2-) + Water in the cytosol. DTDPglucose 4, 6-Dehydratase (EC 4.2.1.46), encoded by 742821.3.peg.2344.

Nucleotide salvage pathway
- 5-Phospho-alpha-D-ribose 1-diphosphate + uracil => Diphosphate + UMP in the cytosol. uracil phosphoribosyltransferase (EC 2.4.2.9), encoded by 742821.3.peg.2192.

Unassigned
- D-Glyceraldehyde + Water + Nicotinamide adenine dinucleotide <=> D-glycerate + 2 proton + Nicotinamide adenine dinucleotide - reduced in the cytosol. D-Glyceraldehyde:NAD+ Oxidoreductase Ec:1.2.1.3, encoded by 742821.3.peg.2173 or 742821.3.peg.547.
- ATP + D-glycerate => 3-Phospho-D-glycerate + ADP + proton in the cytosol. ATP:(R)-Glycerate 3-Phosphotransferase Ec:2.7.1.31, encoded by 742821.3.peg.1733.